# Cardiolipin Biosynthesis CL(i-12:0/i-17:0/a-17:0/i-16:0)[rac] (SMP0521431)

Organism: Mus musculus
Category: Metabolite Pathway / Metabolic

## Summary
Cardiolipin (CL) is an important component of the inner mitochondrial membrane where it constitutes about 20% of the total lipid composition. It is essential for the optimal function of numerous enzymes that are involved in mitochondrial energy metabolism (Wikipedia). Cardiolipin biosynthesis occurs mainly in the mitochondria, but there also exists an alternative synthesis route for CDP-diacylglycerol that takes place in the endoplasmic reticulum. This second route may supplement this pathway. All membrane-localized enzymes are coloured dark green in the image. First, dihydroxyacetone phosphate (or glycerone phosphate) from glycolysis is used by the cytosolic enzyme glycerol-3-phosphate dehydrogenase [NAD(+)] to synthesize sn-glycerol 3-phosphate. Second, the mitochondrial outer membrane enzyme glycerol-3-phosphate acyltransferase esterifies an acyl-group to the sn-1 position of sn-glycerol 3-phosphate to form 1-acyl-sn-glycerol 3-phosphate (lysophosphatidic acid or LPA). Third, the enzyme 1-acyl-sn-glycerol-3-phosphate acyltransferase converts LPA into phosphatidic acid (PA or 1,2-diacyl-sn-glycerol 3-phosphate) by esterifying an acyl-group to the sn-2 position of the glycerol backbone. PA is then transferred to the inner mitochondrial membrane to continue cardiolipin synthesis. Fourth, magnesium-dependent phosphatidate cytidylyltransferase catalyzes the conversion of PA into CDP-diacylglycerol. Fifth, CDP-diacylglycerol--glycerol-3-phosphate 3-phosphatidyltransferase synthesizes phosphatidylglycerophosphate (PGP). Sixth, phosphatidylglycerophosphatase and protein-tyrosine phosphatase dephosphorylates PGP to form phosphatidylglycerol (PG). Last, cardiolipin synthase catalyzes the synthesis of cardiolipin by transferring a phosphatidyl group from a second CDP-diacylglycerol to PG. It requires a divalent metal cation cofactor.

## References
PMID 3027100, PMID 3755721, PMID 3015943, PMID 1721057, PMID 16682971, PMID 16141072